Heavy Metal Tolerance in an organism or community that the file does not name
Subsystem of SRR9220429.asm1 (Gibbons-Lab/2021_microbiome_course_data), a genome-scale metabolic model of an organism or community that the file does not name. It holds 6 reactions and 3 genes.
The model file names no subsystems; reactions are grouped by the subsystem or pathway that their identifiers have in BiGG, VMH, KEGG or MetaCyc, so a group may be only a fragment of its pathway.

1. Arsenite transporter via proton antiport  periplasm (ASO3t2pp)
   Arsenite [cytosol] + H+ [periplasm] -> Arsenite [periplasm] + H+ [cytosol]
   Genes: k141_1537_28

2. Cadmium  Cd2  transport out via proton antiport  cytosolexternal (CD2t5)
   Cadmium [cytosol] + H+ [periplasm] -> Cadmium [extracellular space] + H+ [cytosol]
   Genes: k141_283_106

3. Cadmium  Cd2  transport out via proton antiport  periplasmexternal (CD2t6)
   Cadmium [periplasm] + H+ [periplasm] -> Cadmium [extracellular space] + H+ [cytosol]
   Genes: k141_283_106

4. Copper  Cu2  transport out via proton antiport  periplasm (CU2t4pp)
   Copper [cytosol] + H+ [periplasm] + Potassium [periplasm] -> Copper [periplasm] + H+ [cytosol] + Potassium [cytosol]
   Genes: k141_2082_3

5. Zinc  Zn2  transport out via proton antiport  cytosolexternal (ZN2t5)
   H+ [periplasm] + Zinc [cytosol] -> H+ [cytosol] + Zinc [extracellular space]
   Genes: k141_283_106

6. Zinc  Zn2  transport out via proton antiport  periplasmexternal (ZN2t6)
   H+ [periplasm] + Zinc [periplasm] -> H+ [cytosol] + Zinc [extracellular space]
   Genes: k141_283_106

Genes: k141_1537_28, k141_283_106, k141_2082_3